Methylococcus_capsulatus_str._Bath_SEED_model (yw595/SEED), a genome-scale metabolic model of Methylococcus capsulatus str. Bath: subsystems with one or two reactions

Inositol catabolism
- H2O + Inositol 4-phosphate → Phosphate + H+ + L-Inositol in the cytosol. myo-Inositol 4-phosphate phosphahydrolase (EC 3.1.3.25), encoded by (peg.2409) or (peg.2539).
- H2O + Inositol 3-phosphate → Phosphate + H+ + L-Inositol in the cytosol. 1D-myo-Inositol 3-phosphate phosphahydrolase (EC 3.1.3.25), encoded by (peg.2409) or (peg.2539).

Fermentations: Mixed acid
- ATP + Acetate + H+ ⇌ ADP + Acetylphosphate in the cytosol. ATP:acetate phosphotransferase (EC 2.7.2.15), encoded by peg.1149.
- NAD + Ethanol ⇌ NADH + H+ + Acetaldehyde in the cytosol. Ethanol:NAD+ oxidoreductase (EC 1.1.1.1), encoded by (peg.1135) or (peg.1500).

Teichoic and lipoteichoic acids biosynthesis
- H2O + Bactoprenyl diphosphate → Phosphate + H+ + Undecaprenylphosphate in the cytosol. Undecaprenyl-diphosphate phosphohydrolase (EC 3.6.1.27), encoded by peg.1338.

Alanine biosynthesis
- 2-Oxoglutarate + L-Valine ⇌ L-Glutamate + 3-Methyl-2-oxobutanoate in the cytosol. L-Valine:2-oxoglutarate aminotransferase (EC 2.6.1.6), encoded by peg.2285.
- L-Alanine ⇌ D-Alanine in the cytosol. L-Alanine racemase (EC 5.1.1.1), encoded by peg.1414.

n-Phenylalkanoic acid degradation
- ATP + CoA + H+ + Palmitate → PPi + AMP + Palmitoyl-CoA in the cytosol. Palmitate:CoA ligase (AMP-forming) (EC 6.2.1.3), encoded by (peg.1131) or (peg.1905).

Isoleucine degradation
- 2-Oxoglutarate + L-Isoleucine ⇌ L-Glutamate + 3MOP in the cytosol. L-Isoleucine:2-oxoglutarate aminotransferase (EC 2.6.1.42), encoded by peg.2285.

Pyruvate Alanine Serine Interconversions
- 2-Oxoglutarate + D-Alanine ⇌ Pyruvate + D-Glutamate in the cytosol. D-Alanine:2-oxoglutarate aminotransferase (EC 2.6.1.21), encoded by peg.295.
- H2O + NAD + L-Alanine ⇌ NADH + NH3 + Pyruvate + H+ in the cytosol. L-Alanine:NAD+ oxidoreductase (deaminating) (EC 1.4.1.1), encoded by peg.1113.

Dihydroxyacetone kinases
- Phosphoenolpyruvate + Glycerone ⇌ Pyruvate + Glycerone-phosphate in the cytosol. Phosphoenolpyruvate:glycerone phosphotransferase (EC 2.7.1.121), encoded by peg.160 and peg.161.

Lactose and Galactose Uptake and Utilization
- H2O + LACT ⇌ D-Glucose + Galactose in the cytosol. Lactose galactohydrolase (EC 3.2.1.23), encoded by peg.1778.

Methicillin resistance in Staphylococci
- ATP + meso-2,6-Diaminopimelate + UDP-N-acetylmuramoyl-L-alanyl-D-glutamate → ADP + Phosphate + H+ + UDP-N-acetylmuramoyl-L-alanyl-D-gamma-glutamyl-meso-2-6-diaminopimelate in the cytosol. UDP-N-acetylmuramoyl-L-alanyl-D-glutamate:meso-2,6- (EC 6.3.2.13), encoded by peg.2372.

D-ribose utilization
- ATP + D-Ribose ⇌ ADP + ribose-5-phosphate in the cytosol. ATP:D-ribose 5-phosphotransferase (EC 2.7.1.15), encoded by peg.1871.
- ribose-5-phosphate ⇌ D-Ribulose5-phosphate in the cytosol. D-Ribose-5-phosphate ketol-isomerase (EC 5.3.1.6), encoded by (peg.164) or (peg.725).

Acetoin, butanediol metabolism
- TPP + ALCTT ⇌ Pyruvate + 2-Hydroxyethyl-ThPP in the cytosol. 2-Acetolactate pyruvate-lyase (carboxylating) (EC 2.2.1.6), encoded by (peg.1585) or (peg.2213 and peg.2214).

Carotenoids
- Isopentenyldiphosphate + DMAPP → PPi + Geranyldiphosphate in the cytosol. Dimethylallyl-diphosphate:isopentenyl-diphosphate (EC 2.5.1.10), encoded by peg.2037.
- Isopentenyldiphosphate + Geranyldiphosphate → PPi + Farnesyldiphosphate in the cytosol. Geranyl-diphosphate:isopentenyl-diphosphate geranyltrans-transferase (EC 2.5.1.10), encoded by peg.2037.

Lysine degradation
- L-Lysine ⇌ L-beta-Lysine in the cytosol. L-Lysine 2,3-aminomutase (EC 5.4.3.2), encoded by peg.625.

Colanic acid biosynthesis
- NADP + GDP-L-fucose ⇌ NADPH + H+ + GDP-4-dehydro-D-rhamnose in the cytosol. GDP-L-fucose:NADP+ 4-oxidoreductase (3,5-epimerizing) (EC 1.1.1.271), encoded by peg.251.

D-Tagatose and Galactitol Utilization
- ATP + D-Tagatose 6-phosphate ⇌ ADP + D-Tagatose 1,6-biphosphate in the cytosol. ATP:D-tagatose-6-phosphate 1-phosphotransferase (EC 2.7.1.144), encoded by peg.487.

Threonine anaerobic catabolism gene cluster
- ATP + H+ + Propionate ⇌ ADP + Propionyl phosphate in the cytosol. ATP:acetate phosphotransferase (EC 2.7.2.1), encoded by peg.1149.

N-linked Glycosylation in Bacteria
- UDP-glucose ⇌ UDP-galactose in the cytosol. UDPglucose 4-epimerase (EC 5.1.3.2), encoded by (peg.1227) or (peg.2390).

Mannose Metabolism
- D-mannose-6-phosphate ⇌ D-Mannose1-phosphate in the cytosol. D-Mannose 6-phosphate 1,6-phosphomutase (EC 5.4.2.8), encoded by peg.2703.
- GDP + D-Mannose1-phosphate ⇌ Phosphate + H+ + GDP-mannose in the cytosol. GDP:D-mannose-1-phosphate guanylyltransferase (EC 2.7.7.22), encoded by peg.1984.

Glycine cleavage system
- Glycine + H+ + Lipoylprotein → CO2 + S-Aminomethyldihydrolipoylprotein in the cytosol. glycine:lipoylprotein oxidoreductase (decarboxylating and (EC 1.4.4.2), encoded by peg.718 and peg.719.
- Tetrahydrofolate + S-Aminomethyldihydrolipoylprotein → NH3 + 5-10-Methylenetetrahydrofolate + Dihydrolipolprotein in the cytosol. S-aminomethyldihydrolipoylprotein:(6S)-tetrahydrofolate (EC 2.1.2.10), encoded by peg.172 and peg.720.

Protein Acetylation and Deacetylation in Bacteria
- ATP + CoA + Acetate + H+ ⇌ PPi + AMP + Acetyl-CoA in the cytosol. Acetate:CoA ligase (AMP-forming) (EC 6.2.1.1), encoded by (peg.123) or (peg.9).

Maltose and Maltodextrin Utilization
- H2O + Maltose ⇌ 2 D-Glucose in the cytosol. alpha-D-Glucoside glucohydrolase (EC 3.2.1.20), encoded by peg.1779.

Di-Inositol-Phosphate biosynthesis
- H2O + Inositol 1-phosphate → Phosphate + H+ + L-Inositol in the cytosol. myo-Inositol 1-phosphate phosphahydrolase (EC 3.1.3.25), encoded by (peg.2409) or (peg.2539).

Methylcitrate cycle
- PPi + Propionyladenylate → ATP + H+ + Propionate in the cytosol. Propanoate:CoA ligase (AMP-forming) (EC 6.2.1.1), encoded by (peg.123) or (peg.9).
- CoA + Propionyladenylate → AMP + Propionyl-CoA in the cytosol. Propinol adenylate:CoA ligase (AMP-forming) (EC 6.2.1.1), encoded by (peg.123) or (peg.9).

Methylglyoxal Metabolism
- (R)-S-Lactoylglutathione ⇌ GSH + 2-Oxopropanal in the cytosol. (R)-S-Lactoylglutathione methylglyoxal-lyase (isomerizing) (EC 4.4.1.5), encoded by peg.1270.
- H2O + (R)-S-Lactoylglutathione → GSH + H+ + D-Lactate in the cytosol. S-(2-Hydroxyacyl)glutathione hydrolase (EC 3.1.2.6), encoded by peg.713.

Protection from Reactive Oxygen Species
- 2 O2- → O2 + H2O2 in the cytosol. Superoxide:superoxide oxidoreductase (EC 1.15.1.1), encoded by (peg.2397) or (peg.33).

Leucine Degradation and HMG-CoA Metabolism
- 2-Oxoglutarate + L-Leucine ⇌ L-Glutamate + 4MOP in the cytosol. L-Leucine:2-oxoglutarate aminotransferase (EC 2.6.1.6), encoded by peg.2285.

Phenylalanine synthesis
- H+ + Prephenate → H2O + CO2 + Phenylpyruvate in the cytosol. Prephenate hydro-lyase (decarboxylating) (EC 4.2.1.91), encoded by peg.784.

Methanogenesis
- H+ + Formylmethanofuran + H4MPT ⇌ Methanofuran + 5-Formyl-H4MPT in the cytosol. Formylmethanofuran:5,6,7,8-tetrahydromethanopterin (EC 2.3.1.101), encoded by peg.2776.

Glutathione synthesis
- ATP + L-Glutamate + L-Cysteine → ADP + Phosphate + H+ + gamma-Glutamylcysteine in the cytosol. L-Glutamate:L-cysteine gamma-ligase (ADP-forming) (EC 6.3.2.2), encoded by peg.2405.
- ATP + Glycine + gamma-Glutamylcysteine → ADP + Phosphate + GSH + H+ in the cytosol. gamma-L-Glutamyl-L-cysteine:glycine ligase (ADP-forming) (EC 6.3.2.3), encoded by peg.2279.

Fermentations: Lactate
- Phosphate + H+ + D-Xylulose5-phosphate → H2O + Glyceraldehyde3-phosphate + Acetylphosphate in the cytosol. D-Xylulose 5-phosphate D-glyceraldehyde-3-phosphate-lyase (EC 4.1.2.9), encoded by peg.1147.
- Phosphate + H+ + D-fructose-6-phosphate ⇌ H2O + Acetylphosphate + D-Erythrose4-phosphate in the cytosol. D-Fructose-6-phosphate D-erythrose-4-phosphate-lyase (EC 4.1.2.9), encoded by peg.1147.

Glycerolipid and Glycerophospholipid Metabolism in Bacteria
- NAD + Glycerol ⇌ NADH + H+ + D-Glyceraldehyde in the cytosol. Glycerol:NAD+ oxidoreductase (EC 1.1.1.2), encoded by (peg.1135) or (peg.1500).

Hexitol degradation
- ATP + D-fructose-6-phosphate ⇌ ADP + D-fructose-1,6-bisphosphate in the cytosol. ATP:D-fructose-6-phosphate 1-phosphotransferase (EC 2.7.1.11), encoded by peg.487.

Serine-glyoxylate cycle
- H2O + 5-10-Methenyltetrahydrofolate ⇌ H+ + 10-Formyltetrahydrofolate in the cytosol. 5,10-Methenyltetrahydrofolate 5-hydrolase(decyclizing) (EC 6.3.4.3), encoded by (peg.2164) or (peg.990).

Catechol branch of beta-ketoadipate pathway
- Muconolactone ⇌ H+ + cis,cis-Muconate in the cytosol. 2,5-Dihydro-5-oxofuran-2-acetate lyase (decyclizing) (EC 5.5.1.1), encoded by peg.1582.

Formate dehydrogenase
- NAD + Formate → NADH + CO2 in the cytosol. Formate:NAD+ oxidoreductase (EC 1.2.1.2), encoded by (peg.374 and peg.375 and peg.376) or (peg.757).

Menaquinone and Phylloquinone Biosynthesis
- S-Adenosyl-L-methionine + Demethylphylloquinone → S-Adenosyl-homocysteine + H+ + Vitamin K1 in the cytosol. rxn04674 (EC 2.1.1.-), encoded by (peg.1968) or (peg.2044).

Pyruvate:ferredoxin oxidoreductase
- CO2 + Acetyl-CoA + H+ + Reducedferredoxin ⇌ CoA + Pyruvate + Oxidizedferredoxin in the cytosol. rxn05938 (EC 1.2.7.1), encoded by peg.1495.

Lipid A-Ara4N pathway ( Polymyxin resistance )
- H2O + 2 NAD + UDP-glucose ⇌ 2 NADH + 3 H+ + UDPglucuronate in the cytosol. UDPglucose:NAD+ oxidoreductase (EC 1.1.1.22), encoded by peg.2424.

tRNA processing
- Uracil + ribose-5-phosphate ⇌ H2O + Pseudouridine 5'-phosphate in the cytosol. Uracil hydro-lyase (adding D-ribose 5-phosphate) (EC 4.2.1.70), encoded by (peg.1098 and peg.615 and peg.617) or (peg.1152 and peg.1873 and peg.2150 and peg.915) or (peg.2434 and peg.615 and peg.617).

Murein hydrolase regulation and cell death
- H+ + ALCTT → CO2 + ACTN in the cytosol. 2-Acetolactate carboxy-lyase (EC 4.1.1.5), encoded by peg.1653.

Respiratory dehydrogenases 1
- Pyrroloquinoline-quinone + Methanol → Formaldehyde + PQQH2 in the cytosol. rxn00847 (EC 1.1.99.8), encoded by (peg.1504) or (peg.671).

Glu-tRNA(Gln) transamidation
- ATP + L-Glutamate + H+ + tRNA-Glu → PPi + AMP + L-Glutamyl-tRNA-Glu in the cytosol. L-Glutamate:tRNA(Glu) ligase (AMP-forming) (EC 6.1.1.24), encoded by peg.399.

D-galactarate, D-glucarate and D-glycerate catabolism
- NAD + Glycerate ⇌ NADH + H+ + Tartronate semialdehyde in the cytosol. (R)-Glycerate:NAD+ oxidoreductase (EC 1.1.1.60), encoded by peg.14.

Glyoxylate bypass
- 4-Hydroxy-2-oxoglutarate ⇌ Pyruvate + Glyoxalate in the cytosol. 4-Hydroxy-2-oxoglutarate glyoxylate-lyase (EC 4.1.3.16), encoded by peg.159.
- Malyl-CoA ⇌ Acetyl-CoA + Glyoxalate in the cytosol. (3S)-3-Carboxy-3-hydroxypropanoyl-CoA glyoxylate-lyase (EC 4.1.3.24), encoded by peg.1419.

Entner-Doudoroff Pathway
- H2O + 6-phospho-D-glucono-1-5-lactone ⇌ H+ + 6-Phospho-D-gluconate in the cytosol. 6-Phospho-D-glucono-1,5-lactone lactonohydrolase (EC 3.1.1.31), encoded by (peg.146) or (peg.2012).

Terminal cytochrome C oxidases
- O2 + 4 H+ + 4 Cytochrome c2+ ⇌ 2 H2O + 4 Cytochrome c3+ in the cytosol. Ferrocytochrome-c:oxygen oxidoreductase (EC 1.9.3.1), encoded by (peg.1728 and peg.1729) or (peg.1732).

Chorismate Synthesis
- Chorismate → Prephenate in the cytosol. Chorismate pyruvatemutase (EC 5.4.99.5), encoded by peg.784.

tRNA modification Archaea Henri
- H2O + GTP → Formate + H+ + 7,8-Dihydroneopterin 3'-triphosphate in the cytosol. GTP 7,8-8,9-dihydrolase (EC 3.5.4.16), encoded by (peg.1291) or (peg.2259).

Deoxyribose and Deoxynucleoside Catabolism
- ADP + deoxyribose-5-phosphate ⇌ ATP + Thyminose in the cytosol. Deoxyribokinase (EC 2.7.1.15), encoded by peg.1871.